biomass (sysbiolux/ISB705MetabolicNetworkModeling): Keratan sulfate degradation
Organism: Homo sapiens
13 reactions and 8 genes.

1. "Sialidase, Lysosomal" (SIAASE3ly)
   H2O + Keratan Sulfate Ii (Core 2-Linked) -> N-Acetylneuraminic acid + "Keratan Sulfate Ii (Core 2-Linked), Degradation Product 1"  (lysosome)
   Genes: CTSA and GLB1 and GALNS and NEU1

2. "Galactose-6-Sulfate Sulfatase, Lysosomal" (S6TASE22ly)
   H2O + "Keratan Sulfate Ii (Core 2-Linked), Degradation Product 1" <-> Hydrogen Ion + Sulfate + "Keratan Sulfate Ii (Core 2-Linked), Degradation Product 2"  (lysosome)
   Genes: CTSA and GLB1 and GALNS and NEU1

3. "N-Acetylgalactosaminidase, Alpha-" (NAGA2ly)
   Hydrogen Ion + Uridine 5'-diphosphate + Tn Antigen -> Protein-Linked Serine Or Threonine Residue (O-Glycosylation Site) + Uridine diphosphate-N-acetylgalactosamine  (lysosome)
   Genes: NAGA

4. "N-Acetylglucosamine-6-Sulfatase, Lysosomal" (S6TASE23ly)
   H2O + "Keratan Sulfate Ii (Core 2-Linked), Degradation Product 3" <-> Hydrogen Ion + Sulfate + "Keratan Sulfate Ii (Core 2-Linked), Degradation Product 4"  (lysosome)
   Genes: GNS

5. "N-Acetylglucosamine-6-Sulfatase, Lysosomal" (S6TASE24ly)
   H2O + "Keratan Sulfate Ii (Core 2-Linked), Degradation Product 6" <-> Hydrogen Ion + Sulfate + "Keratan Sulfate Ii (Core 2-Linked), Degradation Product 7"  (lysosome)
   Genes: GNS

6. "Beta-N-Acetylhexosaminidase, Lysosomal" (NACHEX24ly)
   H2O + "Keratan Sulfate Ii (Core 2-Linked), Degradation Product 7" -> N-Acetyl-D-glucosamine + "Keratan Sulfate Ii (Core 2-Linked), Degradation Product 8"  (lysosome)
   Genes: HEXA or HEXB or (HEXA and HEXB)

7. "Beta-Galactosidase, Lysosomal" (GALASE18ly)
   H2O + "Keratan Sulfate Ii (Core 2-Linked), Degradation Product 8" -> D-Galactose + "Keratan Sulfate Ii (Core 2-Linked), Degradation Product 9"  (lysosome)
   Genes: (CTSA and GLB1 and GALNS and NEU1) or (CTSA and GLB1)

8. "Beta-N-Acetylhexosaminidase, Lysosomal" (NACHEX25ly)
   H2O + "Keratan Sulfate Ii (Core 2-Linked), Degradation Product 9" -> N-Acetyl-D-glucosamine + F1Alpha  (lysosome)
   Genes: (HEXA and HEXB) or HEXA or HEXB

9. "Beta-Galactosidase, Lysosomal" (GALASE19ly)
   H2O + F1Alpha -> D-Galactose + Core 6  (lysosome)
   Genes: (CTSA and GLB1 and GALNS and NEU1) or (CTSA and GLB1)

10. "N-Acetylglucosaminidase, Lysosomal" (NAGLCAly)
   H2O + Core 6 -> N-Acetyl-D-glucosamine + Tn Antigen  (lysosome)

11. "Beta-N-Acetylhexosaminidase, Lysosomal" (NACHEX23ly)
   H2O + "Keratan Sulfate Ii (Core 2-Linked), Degradation Product 4" -> N-Acetyl-D-glucosamine + "Keratan Sulfate Ii (Core 2-Linked), Degradation Product 5"  (lysosome)
   Genes: (HEXA and HEXB) or HEXA or HEXB

12. "Beta-Galactosidase, Lysosomal" (GALASE17ly)
   H2O + "Keratan Sulfate Ii (Core 2-Linked), Degradation Product 5" -> D-Galactose + "Keratan Sulfate Ii (Core 2-Linked), Degradation Product 6"  (lysosome)
   Genes: (CTSA and GLB1 and GALNS and NEU1) or (CTSA and GLB1)

13. "Beta-Galactosidase, Lysosomal" (GALASE16ly)
   2 H2O + "Keratan Sulfate Ii (Core 2-Linked), Degradation Product 2" -> 2 D-Galactose + "Keratan Sulfate Ii (Core 2-Linked), Degradation Product 3"  (lysosome)
   Genes: (CTSA and GLB1 and GALNS and NEU1) or (CTSA and GLB1)